One subsystem of 742723.0 (lanl/friendlyNets), a genome-scale metabolic model of Lachnospiraceae bacterium 2_1_46FAA: 14 reactions and 10 genes.
The model file names no subsystems; reactions are grouped by the subsystem or pathway that their identifiers have in BiGG, VMH, KEGG or MetaCyc, so a group may be only a fragment of its pathway.

- N-Ribosylnicotinamide + Phosphate <=> H+ + Nicotinamide + Ribose 1-phosphate in the cytosol. N-Ribosylnicotinamide:orthophosphate ribosyltransferase (EC 2.4.2.1), encoded by EGG81148.1.
- Nicotinamide + H2O => Niacin + NH3 in the cytosol. Nicotinamide amidohydrolase (EC 3.5.1.19, 3.5.1.4), encoded by EGG83809.1.
- H2O + ATP + PRPP + Niacin => ADP + Phosphate + PPi + H+ + Nicotinate ribonucleotide in the cytosol. nicotinic acid mononucleotide pyrophosphorylase (EC 2.4.2.11, 6.3.4.21), encoded by EGG81279.1.
- ATP + Nicotinate ribonucleotide <=> Deamido-NAD + PPi in the cytosol. ATP:nicotinamide-nucleotide adenylyltransferase (EC 2.7.7.1, 2.7.7.18), encoded by EGG84865.1.
- ATP + NH3 + Deamido-NAD => NAD + PPi + AMP + 2 H+ in the cytosol. deamido-NAD+:ammonia ligase (AMP-forming) (EC 6.3.1.5, 6.3.5.1), encoded by EGG79727.1.
- PPi + Nicotinate ribonucleotide <=> PRPP + Niacin in the cytosol. Nicotinate D-ribonucleotide:diphosphate phosphoribosyltransferase (EC 2.4.2.11), encoded by EGG81279.1.
- H+ + PRPP + Quinolinate => Nicotinate ribonucleotide + CO2 + PPi in the cytosol. Nicotinate-nucleotide:pyrophosphate phosphoribosyltransferase (carboxylating) (EC 2.4.2.19), encoded by EGG83265.1.
- Nicotinate D-ribonucleoside + Phosphate <=> H+ + Niacin + Ribose 1-phosphate in the cytosol. Nicotinate D-ribonucleoside:orthophosphate ribosyltransferase (EC 2.4.2.1), encoded by EGG81148.1.
- H2O + NAD => AMP + 2 H+ + Nicotinamide ribonucleotide in the cytosol. NAD+ phosphohydrolase (EC 3.6.1.22, 3.6.1.9), encoded by EGG80801.1.
- Nicotinamide ribonucleotide + ATP => NAD + PPi in the cytosol. ATP:nicotinamide-nucleotide adenylyltransferase (EC 2.7.7.1, 2.7.7.18), encoded by EGG84865.1.
- ATP + NAD => NADP + ADP + H+ in the cytosol. ATP:NAD+ 2'-phosphotransferase (EC 2.7.1.23), encoded by EGG84260.1.
- O2 + L-Aspartate => H2O2 + H+ + Iminoaspartate in the cytosol. L-aspartate:oxygen oxidoreductase (EC 1.4.3.16), encoded by EGG83266.1.
- Glycerone-phosphate + Iminoaspartate => Quinolinate + 2 H2O + Phosphate in the cytosol. glycerone phosphate:iminosuccinate alkyltransferase (cyclizing) (EC 2.5.1.72), encoded by EGG83267.1.
- NADP + L-Aspartate => NADPH + 2 H+ + Iminoaspartate in the cytosol. L-aspartate:NADP+ oxidoreductase (deaminating) (EC 1.4.1.21), no gene assigned.

Genes: EGG83267.1, EGG83265.1, EGG83809.1, EGG84865.1, EGG81148.1, EGG81279.1, EGG80801.1, EGG84260.1, EGG83266.1, EGG79727.1

Subsystem: Nicotinate and nicotinamide metabolism